One subsystem of 568813.3 (emmamglass/PATHGENN), a genome-scale metabolic model of Streptococcus suis SC84: 11 reactions and 20 genes.
The model file names no subsystems; reactions are grouped by the subsystem or pathway that their identifiers have in BiGG, VMH, KEGG or MetaCyc, so a group may be only a fragment of its pathway.
Identifiers like lpq:AF91_15385 are KEGG genes, often of other species, which seem to stand in for this genome's matching genes.

- beta-D-Mannose + Protein N-pros-phosphohistidine <-> D-mannose-6-phosphate + Protein histidine in the cytosol. Protein-N(pai)-phosphohistidine:sugar N(pai)-phosphotransferase (EC 2.7.1.69), encoded by lpq:AF91_15385 or ssb:SSUBM407_0392 or sst:SSUST3_0476 or ssb:SSUBM407_1657 or ssb:SSUBM407_0391 or ssb:SSUBM407_1659 or ssu:SSU05_1779 or ssb:SSUBM407_0393 or lzh:D1B17_12095 or lalw:BTM29_03550.
- D-Mannose1-phosphate <-> D-mannose-6-phosphate in the cytosol. D-Mannose 6-phosphate 1,6-phosphomutase (EC 5.4.2.8), encoded by efq:DR75_2627.
- D-mannose-6-phosphate <-> 6-O-phosphonato-beta-D-fructofuranose in the cytosol. D-mannose-6-phosphate aldose-ketose-isomerase (EC 5.3.1.8), encoded by ssb:SSUBM407_1497.
- ATP + D-Fructose <-> ADP + H+ + 6-O-phosphonato-beta-D-fructofuranose in the cytosol. ATP:D-fructose 6-phosphotransferase (EC 2.7.1.1, 2.7.1.4), encoded by ssi:SSU1617.
- D-Fructose + Protein N-pros-phosphohistidine <-> D-fructose-1-phosphate + Protein histidine in the cytosol. Protein-N(pai)-phosphohistidine:sugar N(pai)-phosphotransferase (EC 2.7.1.69), encoded by ssb:SSUBM407_1067.
- ATP + D-fructose-1-phosphate <-> D-fructose-1,6-bisphosphate + ADP + H+ in the cytosol. Fructose-1-Phosphate Kinase (EC 2.7.1.56), encoded by ssb:SSUBM407_1068.
- D-fructose-1-phosphate <-> Glycerone-phosphate + D-Glyceraldehyde in the cytosol. D-Fructose 1-phosphate D-glyceraldehyde-3-phosphate-lyase (EC 4.1.2.13), encoded by ssb:SSUBM407_0302.
- D-Glyceraldehyde + ATP <-> ADP + H+ + Glyceraldehyde3-phosphate in the cytosol. ATP:D-glyceraldehyde 3-phosphotransferase (EC 2.7.1.28), encoded by llc:LACR_0250.
- D-Mannitol + Protein N-pros-phosphohistidine <-> 1-O-phosphonato-D-mannitol + Protein histidine in the cytosol. Protein-N(pai)-phosphohistidine:sugar N(pai)-phosphotransferase (EC 2.7.1.69), encoded by dat:HRM2_08670.
- D-Mannose1-phosphate + GTP -> GDP-mannose + PPi in the cytosol. Mannose-1-Phosphate Guanylyltransferase (EC 2.7.7.13), encoded by ful:C4N20_04100.
- D-Allose 6-phosphate <-> Allulose 6-phosphate in the cytosol. D-Allose-6-Phosphate Aldose-Ketose-Isomerase (EC 5.3.1.-), encoded by sde:Sde_0612.

Subsystem: Fructose and mannose metabolism